Nicotinate and nicotinamide metabolism in Clostridium ljungdahlii DSM 13528
Subsystem of Clostridium ljungdahlii DSM 13528_GCF_000143685.1.seed (wupeng1998/PEAR), a genome-scale metabolic model of Clostridium ljungdahlii DSM 13528. It holds 17 reactions and 13 genes.
The model file names no subsystems; reactions are grouped by the subsystem or pathway that their identifiers have in BiGG, VMH, KEGG or MetaCyc, so a group may be only a fragment of its pathway.

1. NAD+ phosphohydrolase, EC 3.6.1.22, 3.6.1.9
   H2O + NAD -> AMP + 2 H+ + Nicotinamide ribonucleotide  (cytosol)
   Genes: WP_013238605.1 or WP_013236793.1

2. Nicotinamide ribonucleotide phosphohydrolase, EC 3.1.3.5
   H2O + Nicotinamide ribonucleotide -> Phosphate + N-Ribosylnicotinamide  (cytosol)
   Genes: WP_013240098.1

3. N-Ribosylnicotinamide:orthophosphate ribosyltransferase, EC 2.4.2.1
   Phosphate + N-Ribosylnicotinamide <-> H+ + Nicotinamide + Ribose 1-phosphate  (cytosol)
   Genes: WP_013238727.1 or WP_013238727.1

4. Nicotinamide amidohydrolase, EC 3.5.1.19, 3.5.1.4
   H2O + Nicotinamide -> NH3 + Niacin  (cytosol)
   Genes: WP_013238963.1

5. nicotinic acid mononucleotide pyrophosphorylase, EC 2.4.2.11, 6.3.4.21
   H2O + ATP + PRPP + Niacin -> ADP + Phosphate + PPi + H+ + Nicotinate ribonucleotide  (cytosol)
   Genes: WP_013238008.1

6. Nicotinate D-ribonucleotide phosphohydrolase, EC 3.1.3.5
   H2O + Nicotinate ribonucleotide -> Phosphate + Nicotinate D-ribonucleoside  (cytosol)
   Genes: WP_013240098.1

7. Nicotinate D-ribonucleoside:orthophosphate ribosyltransferase, EC 2.4.2.1
   Phosphate + Nicotinate D-ribonucleoside <-> H+ + Niacin + Ribose 1-phosphate  (cytosol)
   Genes: WP_013238727.1

8. Nicotinate D-ribonucleotide:diphosphate phosphoribosyltransferase, EC 2.4.2.11
   PPi + Nicotinate ribonucleotide <-> PRPP + Niacin  (cytosol)
   Genes: WP_013238008.1

9. Nicotinate-nucleotide:pyrophosphate phosphoribosyltransferase (carboxylating), EC 2.4.2.19
   H+ + PRPP + Quinolinate -> CO2 + PPi + Nicotinate ribonucleotide  (cytosol)
   Genes: WP_013239089.1

10. Nicotinamide-D-ribonucleotide amidohydrolase, EC 3.5.1.42
   H2O + Nicotinamide ribonucleotide <-> NH3 + Nicotinate ribonucleotide  (cytosol)
   Genes: WP_013240523.1

11. ATP:nicotinamide-nucleotide adenylyltransferase, EC 2.7.7.1, 2.7.7.18
   ATP + Nicotinate ribonucleotide <-> PPi + Deamido-NAD  (cytosol)
   Genes: WP_013237410.1

12. deamido-NAD+:ammonia ligase (AMP-forming), EC 6.3.1.5, 6.3.5.1
   ATP + NH3 + Deamido-NAD -> NAD + PPi + AMP + 2 H+  (cytosol)
   Genes: WP_193351969.1

13. ATP:nicotinamide-nucleotide adenylyltransferase, EC 2.7.7.1, 2.7.7.18
   ATP + Nicotinamide ribonucleotide -> NAD + PPi  (cytosol)
   Genes: WP_013237410.1

14. ATP:NAD+ 2'-phosphotransferase, EC 2.7.1.23
   ATP + NAD -> NADP + ADP + H+  (cytosol)
   Genes: WP_013237783.1

15. L-aspartate:oxygen oxidoreductase, EC 1.4.3.16
   O2 + L-Aspartate -> H2O2 + H+ + Iminoaspartate  (cytosol)
   Genes: WP_041705119.1

16. glycerone phosphate:iminosuccinate alkyltransferase (cyclizing), EC 2.5.1.72
   Glycerone-phosphate + Iminoaspartate -> 2 H2O + Phosphate + Quinolinate  (cytosol)
   Genes: WP_013239091.1

17. L-aspartate:NAD+ oxidoreductase (deaminating), EC 1.4.1.21
   NAD + L-Aspartate -> NADH + 2 H+ + Iminoaspartate  (cytosol)